Thiamine metabolism in Streptococcus agalactiae BSU167
Subsystem of AGORA2 Streptococcus agalactiae BSU167, a genome-scale metabolic model of Streptococcus agalactiae BSU167, version 2.01. It holds 8 reactions and 12 genes.

- ATP + L-cysteine + 1-deoxy-D-xylulose 5-phosphate + L-tyrosine → 4-Hydroxy-benzyl alcohol + 4-Methyl-5-(2-phosphoethyl)-thiazole + L-alanine + AMP + CO2 + H2O + H+ + Diphosphate in the cytosol. thiazole phosphate synthesis, encoded by unknown genes and (WP_000638895.1 or WP_000173341.1) and unknown genes.
- 2-Methyl-4-amino-5-hydroxymethylpyrimidine diphosphate + 4-Methyl-5-(2-phosphoethyl)-thiazole + H+ → Diphosphate + Thiamin monophosphate in the cytosol. thiamine-phosphate diphosphorylase (EC 2.5.1.3), encoded by SAG0110_RS119060.
- ATP + Thiamin monophosphate → ADP + Thiamine diphosphate in the cytosol. thiamine-phosphate kinase (EC 2.7.4.16), encoded by SAG0110_RS115730 or WP_001151589.1.
- ATP + Thiamin → AMP + H+ + Thiamine diphosphate in the cytosol. Thiamin Pyrophosphokinase (Ec 2.7.6.2), encoded by SAG0110_RS116765.
- H2O + Thiamin → 4-Amino-5-hydroxymethyl-2-methylpyrimidine + 4-Methyl-5-(2-hydroxyethyl)-thiazole + H+ in the cytosol. thiaminase (EC 3.5.99.2), encoded by SAG0110_RS0112140 or (SAG0110_RS119255 or WP_001263956.1).
- 4-Amino-5-hydroxymethyl-2-methylpyrimidine + ATP → 4-Amino-2-methyl-5-phosphomethylpyrimidine + ADP + H+ in the cytosol. hydroxymethylpyrimidine kinase (ATP) (EC 2.7.1.49), encoded by SAG0110_RS119070.
- 4-Amino-2-methyl-5-phosphomethylpyrimidine + ATP → 2-Methyl-4-amino-5-hydroxymethylpyrimidine diphosphate + ADP in the cytosol. phosphomethylpyrimidine kinase (EC 2.7.4.7), encoded by SAG0110_RS119070.
- 4-Methyl-5-(2-hydroxyethyl)-thiazole + ATP → 4-Methyl-5-(2-phosphoethyl)-thiazole + ADP + H+ in the cytosol. hydroxyethylthiazole kinase (EC 2.7.1.50), encoded by WP_000280417.1 or SAG0110_RS119065.